# Amino sugar and nucleotide sugar metabolism - Ruegeria sp. AD91A
KEGG pathway rua00520
Organism: Ruegeria sp. AD91A (Prokaryotes > Bacteria > Alphaproteobacteria > Ruegeria)
Genes are placed on KEGG's reference pathway by orthology. The organism may not use every step.
Class: Metabolism > Glycan biosynthesis and metabolism

UDP-MurNAc biosynthesis, Fru-6P => UDP-MurNAc (module M00995, complete in this genome):
1) D-Fructose 6-phosphate => D-Glucosamine 6-phosphate. L-Glutamine + D-Fructose 6-phosphate <=> L-Glutamate + D-Glucosamine 6-phosphate (R00768, EC 2.6.1.16). Catalysed by glutamine---fructose-6-phosphate transaminase (isomerizing): glmS (D1823_02015), D1823_21160.
2) D-Glucosamine 6-phosphate <=> alpha-D-Glucosamine 1-phosphate. alpha-D-Glucosamine 1-phosphate <=> D-Glucosamine 6-phosphate (R02060, EC 5.4.2.10). Catalysed by phosphoglucosamine mutase: D1823_07515.
3) alpha-D-Glucosamine 1-phosphate => N-Acetyl-alpha-D-glucosamine 1-phosphate. Acetyl-CoA + alpha-D-Glucosamine 1-phosphate <=> CoA + N-Acetyl-alpha-D-glucosamine 1-phosphate (R05332, EC 2.3.1.157). Catalysed by bifunctional UDP-N-acetylglucosamine pyrophosphorylase / glucosamine-1-phosphate N-acetyltransferase: glmU (D1823_02020).
4) N-Acetyl-alpha-D-glucosamine 1-phosphate => UDP-N-acetyl-alpha-D-glucosamine. UTP + N-Acetyl-alpha-D-glucosamine 1-phosphate <=> Diphosphate + UDP-N-acetyl-alpha-D-glucosamine (R00416, EC 2.7.7.23). Catalysed by bifunctional UDP-N-acetylglucosamine pyrophosphorylase / glucosamine-1-phosphate N-acetyltransferase: glmU.
5) UDP-N-acetyl-alpha-D-glucosamine => UDP-N-acetyl-3-(1-carboxyvinyl)-D-glucosamine. Phosphoenolpyruvate + UDP-N-acetyl-alpha-D-glucosamine <=> UDP-N-acetyl-3-(1-carboxyvinyl)-D-glucosamine + Orthophosphate (R00660, EC 2.5.1.7). Catalysed by UDP-N-acetylglucosamine 1-carboxyvinyltransferase: murA (D1823_00830).
6) UDP-N-acetyl-3-(1-carboxyvinyl)-D-glucosamine => UDP-N-acetylmuramate. UDP-N-acetylmuramate + NAD+ <=> UDP-N-acetyl-3-(1-carboxyvinyl)-D-glucosamine + NADH + H+ (R03191, EC 1.3.1.98). Catalysed by UDP-N-acetylmuramate dehydrogenase: D1823_01745. Alternatively: UDP-N-acetylmuramate + NADP+ <=> UDP-N-acetyl-3-(1-carboxyvinyl)-D-glucosamine + NADPH + H+ (R03192, EC 1.3.1.98). Catalysed by UDP-N-acetylmuramate dehydrogenase: D1823_01745.

GDP-Man biosynthesis, Fru-6P => GDP-Man (module M01000, complete in this genome):
1) D-Fructose 6-phosphate <=> D-Mannose 6-phosphate. D-Mannose 6-phosphate <=> D-Fructose 6-phosphate (R00772, EC 5.3.1.8). Catalysed by mannose-1-phosphate guanylyltransferase / mannose-6-phosphate isomerase: D1823_21030.
2) D-Mannose 6-phosphate <=> D-Mannose 1-phosphate (R01818, EC 5.4.2.8). Catalysed by phosphomannomutase / phosphoglucomutase: D1823_00220.
3) D-Mannose 1-phosphate <=> GDP-mannose. GTP + D-Mannose 1-phosphate <=> Diphosphate + GDP-mannose (R00885, EC 2.7.7.13). Catalysed by mannose-1-phosphate guanylyltransferase / mannose-6-phosphate isomerase: D1823_21030.

UDP-GlcA/GalA biosynthesis, UDP-Glc => UDP-GlcA => UDP-GalA (module M00999, complete in this genome):
1) UDP-glucose => UDP-glucuronate. UDP-glucose + H2O + 2 NAD+ <=> UDP-glucuronate + 2 NADH + 2 H+ (R00286, EC 1.1.1.22). Catalysed by UDPglucose 6-dehydrogenase: D1823_21285.
2) UDP-glucuronate <=> UDP-D-galacturonate (R01385, EC 5.1.3.6). Catalysed by UDP-glucuronate 4-epimerase: D1823_19205.

UDP-MurNAc biosynthesis, anhMurNAc => UDP-MurNAc (module M00996, partly present):
1) 1,6-Anhydro-N-acetyl-beta-muramate => N-Acetylmuramic acid 6-phosphate. ATP + 1,6-Anhydro-N-acetyl-beta-muramate + H2O <=> ADP + N-Acetylmuramic acid 6-phosphate (R12755, EC 2.7.1.170). Catalysed by anhydro-N-acetylmuramic acid kinase: D1823_03960.
2) N-Acetylmuramic acid 6-phosphate => N-Acetylmuramate. Reaction R11785. No gene is listed for this step.
3) N-Acetylmuramate => N-Acetylmuramic acid alpha-1-phosphate. N-Acetylmuramate + ATP <=> N-Acetylmuramic acid alpha-1-phosphate + ADP (R11024, EC 2.7.1.221). Catalysed by N-acetylmuramate 1-kinase: D1823_14635.
4) N-Acetylmuramic acid alpha-1-phosphate => UDP-N-acetylmuramate. N-Acetylmuramic acid alpha-1-phosphate + UTP <=> UDP-N-acetylmuramate + Diphosphate (R11025, EC 2.7.7.99). Catalysed by N-acetyl-alpha-D-muramate 1-phosphate uridylyltransferase: D1823_14640.

UDP-Glc biosynthesis, Glc => UDP-Glc (module M00549, partly present):
1) alpha-D-Glucose => alpha-D-Glucose 6-phosphate. Reaction R01786 or R02189. No gene is listed for this step.
2) alpha-D-Glucose 6-phosphate <=> D-Glucose 1-phosphate. D-Glucose 1-phosphate <=> alpha-D-Glucose 6-phosphate (R00959, EC 5.4.2.2). Catalysed by phosphomannomutase / phosphoglucomutase: D1823_00220.
3) D-Glucose 1-phosphate <=> UDP-glucose. UTP + D-Glucose 1-phosphate <=> Diphosphate + UDP-glucose (R00289, EC 2.7.7.9). Catalysed by UTP--glucose-1-phosphate uridylyltransferase: D1823_21025.

Further reactions:
- UDP-glucuronate => UDP-D-xylose. UDP-glucuronate <=> UDP-D-xylose + CO2 (R01384, EC 4.1.1.35). Catalysed by UDP-glucuronate decarboxylase: D1823_08365.
- UDP-glucose <=> UDP-alpha-D-galactose (R00291, EC 5.1.3.2). Catalysed by UDP-glucose 4-epimerase: D1823_00365, galE (D1823_14930).
- N-Acetyl-D-glucosamine 6-phosphate => D-Glucosamine 6-phosphate. N-Acetyl-D-glucosamine 6-phosphate + H2O <=> D-Glucosamine 6-phosphate + Acetate (R02059, EC 3.5.1.25). Catalysed by N-acetylglucosamine-6-phosphate deacetylase: nagA (D1823_21165).
- N-Acetyl-D-glucosamine => N-Acetyl-alpha-D-glucosamine 1-phosphate. N-Acetyl-D-glucosamine + ATP <=> N-Acetyl-alpha-D-glucosamine 1-phosphate + ADP (R08968, EC 2.7.1.162, 2.7.1.-). Catalysed by N-acetylmuramate 1-kinase: D1823_14635.
- D-Glucosamine => D-Glucosamine 6-phosphate. ATP + D-Glucosamine <=> ADP + D-Glucosamine 6-phosphate (R01961, EC 2.7.1.8). Catalysed by glucosamine kinase: D1823_21150.
- Chitobiose => N-Acetyl-D-glucosamine. Chitobiose + H2O <=> 2 N-Acetyl-D-glucosamine (R00022, EC 3.2.1.52). Catalysed by beta-N-acetylhexosaminidase: D1823_03860.
- N-Acetylmuramic acid 6-phosphate <=> N-Acetyl-D-glucosamine 6-phosphate. (R)-Lactate + N-Acetyl-D-glucosamine 6-phosphate <=> N-Acetylmuramic acid 6-phosphate + H2O (R08555, EC 4.2.1.126). Catalysed by N-acetylmuramic acid 6-phosphate etherase: D1823_21145.
- alpha-D-Glucose 6-phosphate <=> beta-D-Fructose 6-phosphate (R02740, EC 5.3.1.9). Catalysed by glucose-6-phosphate isomerase: D1823_04570.
- alpha-D-Glucose 6-phosphate <=> D-Fructose 6-phosphate (R13199, EC 5.3.1.9). Catalysed by glucose-6-phosphate isomerase: D1823_04570.
- UDP-glucose => UDP-6-sulfoquinovose. UDP-glucose + Sulfite <=> UDP-6-sulfoquinovose + H2O (R05775, EC 3.13.1.1). Catalysed by UDP-sulfoquinovose synthase: D1823_11120.
- D-Mannose => D-Mannose 6-phosphate. Protein N(pi)-phospho-L-histidine + D-Mannose <=> Protein histidine + D-Mannose 6-phosphate (R02630, EC 2.7.1.191). Catalysed by mannose PTS system EIIA component: D1823_10445.
- D-Fructose => D-Fructose 6-phosphate. ATP + D-Fructose <=> ADP + D-Fructose 6-phosphate (R00760, EC 2.7.1.4). Catalysed by fructokinase: D1823_19475.

Other genes on the map:
- D1823_06620: gfo/Idh/MocA family oxidoreductase [K13020; EC 1.1.1.335]

Modules complete in this genome:
- UDP-GlcNAc biosynthesis, prokaryotes, Fru-6P => UDP-GlcNAc (M00909)
- UDP-MurNAc biosynthesis, Fru-6P => UDP-MurNAc (M00995)
- UDP-GlcA/GalA biosynthesis, UDP-Glc => UDP-GlcA => UDP-GalA (M00999)
- GDP-Man biosynthesis, Fru-6P => GDP-Man (M01000)
